Pathway: Sulfur cycle - Segniliparus rotundus
KEGG pathway srt01320
Organism: Segniliparus rotundus (Prokaryotes > Bacteria > Actinomycetota > Segniliparus)
Derived from the reference map by orthology, which does not show that the pathway is active here.
Class: Pathway map

Assimilatory sulfate reduction, sulfate => H2S (module M00176, complete in this genome):
(1) Sulfate => Adenylyl sulfate. ATP + Sulfate <=> Diphosphate + Adenylyl sulfate (R00529, EC 2.7.7.4). Catalysed by bifunctional enzyme CysN/CysC: Srot_2684; sulfate adenylyltransferase subunit 2: Srot_2685.
(2) Adenylyl sulfate => 3'-Phosphoadenylyl sulfate. ATP + Adenylyl sulfate <=> ADP + 3'-Phosphoadenylyl sulfate (R00509, EC 2.7.1.25). Catalysed by bifunctional enzyme CysN/CysC: Srot_2684.
(3) 3'-Phosphoadenylyl sulfate => Sulfite. Thioredoxin + 3'-Phosphoadenylyl sulfate <=> Thioredoxin disulfide + Sulfite + Adenosine 3',5'-bisphosphate (R02021, EC 1.8.4.8). Catalysed by phosphoadenosine phosphosulfate reductase: Srot_1377.
(4) Sulfite => Hydrogen sulfide. Hydrogen sulfide + 3 NADP+ + 3 H2O <=> Sulfite + 3 NADPH + 3 H+ (R00858, EC 1.8.1.2). Catalysed by sulfite reductase (NADPH) flavoprotein alpha-component: Srot_2009, Srot_2680. Alternatively: Hydrogen sulfide + 6 Oxidized ferredoxin + 3 H2O <=> Sulfite + 6 Reduced ferredoxin + 6 H+ (R00859, EC 1.8.7.1). Catalysed by sulfite reductase (ferredoxin): Srot_1378.

Further reactions:
  Hydrogen sulfide => L-Cysteine. O-Acetyl-L-serine + Hydrogen sulfide <=> L-Cysteine + Acetate (R00897, EC 2.5.1.47). Catalysed by cysteine synthase: Srot_0302, Srot_2440.

Other genes on the map:
  Srot_1720: DoxX family protein [K16937; EC 1.8.5.2]

Modules complete in this genome:
  Cysteine biosynthesis, serine => cysteine (M00021)
  Assimilatory sulfate reduction, sulfate => H2S (M00176)
